Atrazine degradation in Escherichia coli O6:H1 (strain CFT073 / ATCC 700928 / UPEC)
Subsystem of Path2Models BMID000000141727, a genome-scale metabolic model of Escherichia coli O6:H1 (strain CFT073 / ATCC 700928 / UPEC). It holds 1 reaction.
The model assigns no subsystems; reactions are grouped by the KEGG pathway of their KEGG reaction, so a group may be only a fragment of its pathway. Arrows are two-way because the pipeline did not curate directions.

1. Urea amidohydrolase, EC 3.5.1.5
   2 H(+) + urea + H2O <=> CO(2) + 2 NH4(+)  (intracellular)